Glycolysis / Gluconeogenesis in Corynebacterium diphtheriae (strain ATCC 700971 / NCTC 13129 / Biotype gravis)
Subsystem of Path2Models BMID000000141181, a genome-scale metabolic model of Corynebacterium diphtheriae (strain ATCC 700971 / NCTC 13129 / Biotype gravis). It holds 37 reactions and 32 genes.
The model assigns no subsystems; reactions are grouped by the KEGG pathway of their KEGG reaction, so a group may be only a fragment of its pathway. Arrows are two-way because the pipeline did not curate directions.

1. D-fructose-1,6-bisphosphate D-glyceraldehyde-3-phosphate-lyase (glycerone-phosphate-forming), EC 4.1.2.13
   D-fructofuranose 1,6-bisphosphate(4-) <=> D-glyceraldehyde 3-phosphate + glycerone phosphate  (intracellular)
   Genes: DIP2094

2. D-glyceraldehyde-3-phosphate:NAD+ oxidoreductase (phosphorylating), EC 1.2.1.12, 1.2.1.13, 1.2.1.59
   H(+) + NADH(2-) + 3-phosphonato-D-glyceroyl phosphate(4-) <=> D-glyceraldehyde 3-phosphate + NAD(+) + phosphate  (intracellular)
   Genes: DIP0892 or DIP1310

3. D-glyceraldehyde-3-phosphate aldose-ketose-isomerase, EC 5.3.1.1
   glycerone phosphate <=> D-glyceraldehyde 3-phosphate  (intracellular)
   Genes: DIP1308

4. D-glyceraldehyde-3-phosphate:NADP+ oxidoreductase (phosphorylating), EC 1.2.1.13, 1.2.1.59
   H(+) + 3-phosphonato-D-glyceroyl phosphate(4-) + NADPH <=> NADP(+) + D-glyceraldehyde 3-phosphate + phosphate  (intracellular)
   Genes: DIP0892 or DIP1310

5. Acetaldehyde:NADP+ oxidoreductase, EC 1.2.1.3, 1.2.1.4, 1.2.1.5
   H2O + NADP(+) + acetaldehyde <=> 2 H(+) + acetate + NADPH  (intracellular)
   Genes: DIP2115

6. Acetaldehyde:NAD+ oxidoreductase, EC 1.17.1.4, 1.2.1.18, 1.2.1.19, 1.2.1.21, 1.2.1.22, 1.2.1.24, 1.2.1.28, 1.2.1.3, 1.2.1.31, 1.2.1.32, 1.2.1.36, 1.2.1.39, 1.2.1.41, 1.2.1.46, 1.2.1.47, 1.2.1.48, 1.2.1.5, 1.2.1.69, 1.2.1.8, 1.5.1.12
   H2O + acetaldehyde + NAD(+) <=> 2 H(+) + NADH(2-) + acetate  (intracellular)
   Genes: DIP2115

7. ethanol:NAD+ oxidoreductase, EC 1.1.1.1, 1.1.1.6, 1.1.1.71, 1.1.1.78
   H(+) + NADH(2-) + acetaldehyde <=> ethanol + NAD(+)  (intracellular)
   Genes: DIP2114

8. Ethanol:NADP+ oxidoreductase, EC 1.1.1.1, 1.1.1.184, 1.1.1.191, 1.1.1.2, 1.1.1.21, 1.1.1.215, 1.1.1.263, 1.1.1.265, 1.1.1.283, 1.1.1.71, 1.1.1.72, 1.1.1.79, 1.1.1.91
   H(+) + NADPH + acetaldehyde <=> ethanol + NADP(+)  (intracellular)
   Genes: DIP2114

9. ethanol:cytochrome c oxidoreductase, EC 1.1.2.8
   2 H(+) + 2 ferrocytochrome c + acetaldehyde <=> 2 ferricytochrome c + ethanol  (intracellular)
   Genes: DIP2114

10. ethanol:cytochrome c oxidoreductase, EC 1.1.2.7
   2 H(+) + 2 a reduced cytochrome cL + acetaldehyde <=> ethanol + 2 Cytochrome cL  (intracellular)
   Genes: DIP2114

11. (S)-Lactate:NAD+ oxidoreductase, EC 1.1.1.27
   H(+) + NADH(2-) + pyruvate <=> (S)-lactate + NAD(+)  (intracellular)
   Genes: DIP0427 or DIP2255

12. enzyme N6-(dihydrolipoyl)lysine:NAD+ oxidoreductase, EC 1.8.1.4
   H(+) + NADH(2-) + Enzyme N6-(lipoyl)lysine <=> dihydrolipoylprotein + NAD(+)  (intracellular)
   Genes: DIP0368 or DIP0645 or DIP1002 or DIP1639 or DIP1687

13. acetyl-CoA:enzyme N6-(dihydrolipoyl)lysine S-acetyltransferase, EC 2.3.1.12
   dihydrolipoylprotein + acetyl-CoA(4-) <=> CoA + [Dihydrolipoyllysine-residue acetyltransferase] S-acetyldihydrolipoyllysine  (intracellular)
   Genes: DIP0368 or DIP0645 or DIP1687

14. R03270, EC 1.2.4.1
   H(+) + [Dihydrolipoyllysine-residue acetyltransferase] S-acetyldihydrolipoyllysine + Thiamine diphosphate <=> 2-Hydroxyethyl-ThPP + Enzyme N6-(lipoyl)lysine  (intracellular)
   Genes: DIP1687 or DIP0368 or DIP0645

15. pyruvate:thiamin diphosphate acetaldehydetransferase (decarboxylating), EC 1.2.4.1, 2.2.1.6, 4.1.1.1
   H(+) + H(+) + pyruvate + Thiamine diphosphate <=> CO(2) + 2-Hydroxyethyl-ThPP  (intracellular)
   Genes: DIP1687 or DIP1098 or DIP1099 or DIP0368 or DIP0645

16. GTP:oxaloacetate carboxy-lyase (adding GTP;phosphoenolpyruvate-forming), EC 4.1.1.32
   H(+) + oxaloacetate + GTP <=> CO(2) + GDP(2-) + phosphoenolpyruvate  (intracellular)
   Genes: DIP2180 or DIP1122

17. ITP:oxaloacetate carboxy-lyase (adding ITP; phosphoenolpyruvate-forming), EC 4.1.1.32, 4.1.1.49
   H(+) + CO(2) + phosphoenolpyruvate + IDP <=> ITP(3-) + oxaloacetate  (intracellular)
   Genes: DIP2180 or DIP1122

18. ATP:oxaloacetate carboxy-lyase (transphosphorylating;phosphoenolpyruvate-forming), EC 4.1.1.49
   CO(2) + ADP + phosphoenolpyruvate <=> ATP + oxaloacetate  (intracellular)
   Genes: DIP1122 or DIP2180

19. pyruvate:ferredoxin 2-oxidoreductase (CoA-acetylating), EC 1.2.7.-, 1.2.7.1
   H(+) + CO(2) + reduced ferredoxin + acetyl-CoA(4-) <=> CoA + oxidized ferredoxin + pyruvate  (intracellular)
   Genes: DIP0368 or DIP0645 or DIP1687

20. ATP:pyruvate 2-O-phosphotransferase, EC 2.7.1.40
   pyruvate + ATP <=> H(+) + ADP + phosphoenolpyruvate  (intracellular)
   Genes: DIP1553 or DIP1783

21. 2-phospho-D-glycerate hydro-lyase (phosphoenolpyruvate-forming), EC 4.2.1.11
   H2O + phosphoenolpyruvate <=> 2-phospho-D-glycerate  (intracellular)
   Genes: DIP0917

22. 2-Phospho-D-glycerate 2,3-phosphomutase, EC 5.4.2.1, 5.4.2.4
   3-phospho-D-glycerate <=> 2-phospho-D-glycerate  (intracellular)
   Genes: DIP0389 or DIP1678 or DIP1773 or DIP2245

23. ATP:D-fructose-6-phosphate 1-phosphotransferase, EC 2.7.1.11
   H(+) + D-fructofuranose 1,6-bisphosphate(4-) + ADP <=> ATP + beta-D-fructofuranose 6-phosphate(2-)  (intracellular)
   Genes: DIP1088 or DIP0939

24. D-Fructose-1,6-bisphosphate 1-phosphohydrolase, EC 3.1.3.11
   H2O + D-fructofuranose 1,6-bisphosphate(4-) <=> beta-D-fructofuranose 6-phosphate(2-) + phosphate  (intracellular)
   Genes: DIP0939 or DIP1088

25. alpha-D-Glucose 6-phosphate ketol-isomerase, EC 5.3.1.9
   beta-D-fructofuranose 6-phosphate(2-) <=> alpha-D-glucose 6-phosphate(2-)  (intracellular)
   Genes: DIP0832

26. alpha-D-Glucose 1-phosphate 1,6-phosphomutase, EC 5.4.2.10, 5.4.2.2, 5.4.2.5, 5.4.2.6, 5.4.2.8
   alpha-D-glucose 6-phosphate(2-) <=> alpha-D-glucose 1-phosphate(2-)  (intracellular)
   Genes: DIP1882

27. alpha-D-Glucose 6-phosphate ketol-isomerase, EC 5.1.3.15, 5.3.1.9
   alpha-D-glucose 6-phosphate(2-) <=> beta-D-glucose 6-phosphate(2-)  (intracellular)
   Genes: DIP0832 or DIP2344

28. D-glucose-6-phosphate aldose-ketose-isomerase, EC 5.3.1.9
   beta-D-fructofuranose 6-phosphate(2-) <=> beta-D-glucose 6-phosphate(2-)  (intracellular)
   Genes: DIP0832

29. ATP:beta-D-glucose 6-phosphotransferase, EC 2.7.1.1, 2.7.1.2
   H(+) + beta-D-glucose 6-phosphate(2-) + ADP <=> beta-D-glucose + ATP  (intracellular)
   Genes: DIP1619 or DIP1404

30. Polyphosphate:D-glucose 6-phosphotransferase, EC 2.7.1.63
   beta-D-glucose + an oligophosphate <=> an oligophosphate + beta-D-glucose 6-phosphate(2-)  (intracellular)
   Genes: DIP1404 or DIP1619

31. Polyphosphate:D-glucose 6-phosphotransferase, EC 2.7.1.63
   an oligophosphate + alpha-D-glucose <=> an oligophosphate + alpha-D-glucose 6-phosphate(2-)  (intracellular)
   Genes: DIP1404 or DIP1619

32. ATP:alpha-D-glucose 6-phosphotransferase, EC 2.7.1.1, 2.7.1.2
   H(+) + alpha-D-glucose 6-phosphate(2-) + ADP <=> ATP + alpha-D-glucose  (intracellular)
   Genes: DIP1619 or DIP1404

33. alpha-D-Glucose 6-phosphate phosphohydrolase, EC 3.1.3.9
   H2O + alpha-D-glucose 6-phosphate(2-) <=> phosphate + alpha-D-glucose  (intracellular)
   Genes: DIP1404 or DIP1619

34. ADP:D-glucose 6-phosphotransferase, EC 2.7.1.147
   H(+) + AMP + alpha-D-glucose 6-phosphate(2-) <=> ADP + alpha-D-glucose  (intracellular)
   Genes: DIP1404 or DIP1619

35. ADP:D-glucose 6-phosphotransferase, EC 2.7.1.147
   H(+) + AMP + beta-D-glucose 6-phosphate(2-) <=> beta-D-glucose + ADP  (intracellular)
   Genes: DIP1404 or DIP1619

36. ADP:D-fructose-6-phosphate 1-phosphotransferase, EC 2.7.1.146
   H(+) + AMP + D-fructofuranose 1,6-bisphosphate(4-) <=> ADP + beta-D-fructofuranose 6-phosphate(2-)  (intracellular)
   Genes: DIP0939 or DIP1088

37. ATP:3-phospho-D-glycerate 1-phosphotransferase, EC 2.7.2.3
   3-phosphonato-D-glyceroyl phosphate(4-) + ADP <=> 3-phospho-D-glycerate + ATP  (intracellular)
   Genes: DIP1309

Genes: DIP2094, DIP2115, DIP2114, DIP1687, DIP1098, DIP1099, DIP0368, DIP0645, DIP0427, DIP2255, DIP1553, DIP1783, DIP0917, DIP0389, DIP1678, DIP1773, DIP2245, DIP0892, DIP1310, DIP1308, DIP1088, DIP0939, DIP0832, DIP1882, DIP1619, DIP1404, DIP2344, DIP1002, DIP1639, DIP1309, DIP2180, DIP1122